De Novo Triacylglycerol Biosynthesis TG(20:2(11Z,14Z)/18:4(6Z,9Z,12Z,15Z)/20:2(11Z,14Z)) (SMP0160292, PW161961)

Organism: Bos taurus
Category: Metabolite Pathway / Metabolic
Propagated by homology from SMP0034642

Reactions among these elements
1. Dihydroxyacetone phosphate + NADH => Glycerol 3-phosphate + NAD; enzyme: Glycerol-3-phosphate dehydrogenase [NAD(+)], cytoplasmic (GPD1)
2. Eicosadienoyl-CoA + Glycerol 3-phosphate => Coenzyme A + LysoPA(20:2(11Z,14Z)/0:0); enzyme: Glycerol-3-phosphate acyltransferase (GNPAT)
3. LysoPA(20:2(11Z,14Z)/0:0) + Stearidonoyl-CoA => Coenzyme A + PA(20:2(11Z,14Z)/18:4(6Z,9Z,12Z,15Z)); enzyme: 1-Acyl-sn-glycerol-3-phosphate acyltransferase
4. PA(20:2(11Z,14Z)/18:4(6Z,9Z,12Z,15Z)) + Water => DG(20:2(11Z,14Z)/18:4(6Z,9Z,12Z,15Z)/0:0) + Phosphate; enzyme: Phosphatidate phosphatase
5. DG(20:2(11Z,14Z)/18:4(6Z,9Z,12Z,15Z)/0:0) + Eicosadienoyl-CoA => TG(20:2(11Z,14Z)/18:4(6Z,9Z,12Z,15Z)/20:2(11Z,14Z)) + Coenzyme A; enzyme: Diacylglycerol O-acyltransferase

Proteins
Glycerol-3-phosphate dehydrogenase [NAD(+)], cytoplasmic (GPD1, Q5EA88)

Metabolites
Coenzyme A; DG(20:2(11Z,14Z)/18:4(6Z,9Z,12Z,15Z)/0:0); Dihydroxyacetone phosphate; Eicosadienoyl-CoA; Glycerol 3-phosphate; Hydrogen Ion; LysoPA(20:2(11Z,14Z)/0:0); NAD; NADH; PA(20:2(11Z,14Z)/18:4(6Z,9Z,12Z,15Z)); Phosphate; Stearidonoyl-CoA; TG(20:2(11Z,14Z)/18:4(6Z,9Z,12Z,15Z)/20:2(11Z,14Z)); Water

Description
A triglyceride (TG, triacylglycerol, TAG, or triacylglyceride) is an ester derived from glycerol and three fatty acids. Triglycerides are the main constituents of body fat in humans and other animals, as well as vegetable fat. They are also present in the blood to enable the bidirectional transference of adipose fat and blood glucose from the liver, and are a major component of human skin oils. (Wikipedia) De novo biosynthesis of triglycerides is also known as the phosphatidic acid pathway, and it is mainly associated with the liver and adipose tissue. All membrane-localized enzymes are coloured dark green in the image. First, dihydroxyacetone phosphate (or glycerone phosphate) from glycolysis is used by the cytosolic enzyme glycerol-3-phosphate dehydrogenase [NAD(+)] to synthesize sn-glycerol 3-phosphate. Second, the mitochondrial outer membrane enzyme glycerol-3-phosphate acyltransferase esterifies an acyl-group to the sn-1 position of sn-glycerol 3-phosphate to form 1-acyl-sn-glycerol 3-phosphate (lysophosphatidic acid or LPA). The next three steps are localized to the endoplasmic reticulum membrane. The enzyme 1-acyl-sn-glycerol-3-phosphate acyltransferase converts LPA into phosphatidic acid (1,2-diacyl-sn-glycerol 3-phosphate) by esterifying an acyl-group to the sn-2 position of the glycerol backbone. Next, magnesium-dependent phosphatidate phosphatase catalyzes the conversion of phosphatidic acid into diacylglycerol. Last, the enzyme diacylglycerol O-acyltransferase synthesizes triacylglycerol from diacylglycerol and a fatty acyl-CoA.

References
PMID 16305752, PMID 16276094, PMID 11860120, PMID 19393038, PMID 11827942, PMID 12077321